One subsystem of AGORA2 Escherichia coli KTE227, a genome-scale metabolic model of Escherichia coli KTE227, version 2.01: 29 reactions and 41 genes.

- 5-Dehydro-D-gluconate + H+ + NADPH ⇌ D-gluconate + NADP+ in the cytosol. 5-dehydro-D-gluconate reductase (EC 1.1.1.69), no gene assigned.
- ATP + D-gluconate → 6-Phospho-D-gluconate + ADP + H+ in the cytosol. gluconokinase (EC 2.7.1.12), encoded by (A17S_RS01320 or WP_000108320.1) or (A17S_RS01320 or WP_000108320.1).
- 6-Phospho-D-gluconate → 2-Dehydro-3-deoxy-D-gluconate 6-phosphate + H2O in the cytosol. 6-phosphogluconate dehydratase (EC 4.2.1.12), encoded by 1181773.3.2979_2.peg.
- 2-Dehydro-3-deoxy-D-gluconate 6-phosphate → Glyceraldehyde 3-phosphate + Pyruvate in the cytosol. 2-dehydro-3-deoxy-phosphogluconate aldolase (EC 4.1.2.14), no gene assigned.
- 2-deoxy-D-ribose 5-phosphate(2-) ⇌ Acetaldehyde + Glyceraldehyde 3-phosphate in the cytosol. 2-Deoxy-D-ribose-5-phosphate acetaldehyde-lyase (EC 4.1.2.4), encoded by A17S_RS18660.
- Glyceraldehyde 3-phosphate + Sedoheptulose 7-phosphate ⇌ D-Erythrose 4-phosphate + D-Fructose 6-phosphate in the cytosol. Transaldolase (EC 2.2.1.2), encoded by 1181773.3.1143_41.peg or 1181773.3.3600_41.peg or 1181773.3.523_41.peg.
- Sedoheptulose 1,7-bisphosphate ⇌ Dihydroxyacetone phosphate + D-Erythrose 4-phosphate in the cytosol. Sedoheptulose 1,7-bisphosphate D-glyceraldehyde-3-phosphate-lyase (EC 4.1.2.13), encoded by A17S_RS04490 or A17S_RS08600 or WP_000440772.1.
- D-Erythrose 4-phosphate + D-xylulose 5-phosphate(2-) ⇌ D-Fructose 6-phosphate + Glyceraldehyde 3-phosphate in the cytosol. Transketolase (EC 2.2.1.1), encoded by 1181773.3.350_42.peg or 1181773.3.3601_42.peg or 1181773.3.4137_42.peg.
- H+ + Thiamine diphosphate + D-xylulose 5-phosphate(2-) ⇌ alpha,beta-Dihydroxyethyl-ThDP + Glyceraldehyde 3-phosphate in the cytosol. D-xylulose-5-phosphate:thiamin diphosphate glycolaldehydetransferase, encoded by WP_000006815.1.
- alpha-D-Ribose 5-phosphate + D-xylulose 5-phosphate(2-) ⇌ Glyceraldehyde 3-phosphate + Sedoheptulose 7-phosphate in the cytosol. Transketolase (EC 2.2.1.1), encoded by 1181773.3.350_42.peg or 1181773.3.3601_42.peg or 1181773.3.4137_42.peg.
- ATP + Sedoheptulose 7-phosphate → ADP + H+ + Sedoheptulose 1,7-bisphosphate in the cytosol. ATPSedoheptulose 7-phosphate 1-phosphotransferase (EC 2.7.1.11), encoded by A17S_RS21440.
- 6-Phospho-D-gluconate + NADP+ → CO2 + NADPH + D-ribulose 5-phosphate(2-) in the cytosol. Phosphogluconate Dehydrogenase (EC 1.1.1.351, 1.1.1.44), encoded by 1181773.3.3190_18.peg.
- D-ribulose 5-phosphate(2-) ⇌ D-xylulose 5-phosphate(2-) in the cytosol. Ribulose 5-Phosphate 3-Epimerase (EC 5.1.3.1), encoded by (A17S_RS01610 or WP_000816280.1) or (A17S_RS08890 or WP_001100791.1).
- alpha-D-Ribose 5-phosphate ⇌ D-ribulose 5-phosphate(2-) in the cytosol. Ribose-5-Phosphate Isomerase (EC 5.3.1.6), no gene assigned.
- ATP + 2-deoxy-D-ribose → 2-deoxy-D-ribose 5-phosphate(2-) + ADP + H+ in the cytosol. Deoxyribokinase (EC 2.7.1.15), encoded by WP_001361088.1 or WP_001363089.1 or A17S_RS22475.
- 2-Deoxy-D-ribose 1-phosphate ⇌ 2-deoxy-D-ribose 5-phosphate(2-) in the cytosol. 2-Deoxy-D-Ribose 1-Phosphate 1, 5-Phosphomutase Ec:5.4.2.7, encoded by (A17S_RS18650 or WP_000816460.1 or WP_000090651.1) or A17S_RS19885.
- D-Glucose 6-phosphate + NADP+ → 6-phospho-D-glucono-1,5-lactone + H+ + NADPH in the cytosol. glucose 6-phosphate dehydrogenase, encoded by A17S_RS09900 or WP_000301724.1.
- 6-phospho-D-glucono-1,5-lactone + H2O → 6-Phospho-D-gluconate + H+ in the cytosol. 6-Phosphogluconolactonase (EC 3.1.1.31), encoded by 1181773.3.1863_32.peg.
- D-glucose [periplasm] + H2O [periplasm] + Ubiquinone-8 [cytosol] → D-gluconate [periplasm] + H+ [periplasm] + Ubiquinol-8 [cytosol]. Glucose dehydrogenase (ubiquinone-8 as acceptor), periplasmatic, no gene assigned.
- beta D-glucose + Menaquinone 8 ⇌ Gluconolactone + Menaquinol 8 in the cytosol. beta-D-Glucose:quinone 1-oxoreductase (menaquinone), encoded by 1181773.3.1268_17.peg.
- beta D-glucose + Ubiquinone-8 → Gluconolactone + Ubiquinol-8 in the cytosol. beta-D-Glucose:quinone 1-oxoreductase (ubiquinone), irreversible, encoded by 1181773.3.1268_17.peg.
- Sedoheptulose + ATP ⇌ Sedoheptulose 1-phosphate + ADP + H+ in the cytosol. ATP:Sedoheptulose 1-Phosphotransferase (EC 2.7.1.3), encoded by A17S_RS21125.
- 5-Dehydro-D-gluconate + H+ + NADH ⇌ L-Idonate + NAD+ in the cytosol. L-idonate 5-dehydrogenase (EC 1.1.1.264), no gene assigned.
- alpha-D-Ribose 1-phosphate ⇌ alpha-D-Ribose 5-phosphate in the cytosol. Phosphopentomutase (EC 5.4.2.-, 5.4.2.2, 5.4.2.7), encoded by (WP_000816460.1 or A17S_RS18650 or WP_000090651.1) or (A17S_RS11985 or WP_000775761.1) or A17S_RS19885.
- ATP + alpha-D-Ribose 5-phosphate ⇌ AMP + H+ + 5-Phospho-alpha-D-ribose 1-diphosphate in the cytosol. Phosphoribosylpyrophosphate Synthetase (EC 2.7.6.1), encoded by WP_001298109.1 or A17S_RS12785.
- ATP + D-ribose → ADP + H+ + alpha-D-Ribose 5-phosphate in the cytosol. Ribokinase (EC 2.7.1.15), encoded by WP_001361088.1 or A17S_RS22475 or WP_001363089.1.
- ATP + D-ribulose → ADP + H+ + D-ribulose 5-phosphate(2-) in the cytosol. D-Ribulokinase (EC 2.7.1.47), encoded by (A17S_RS18250 or WP_001621170.1) or (WP_001195614.1 or A17S_RS08565).
- ATP + L-Ribulose → ADP + H+ + L-Ribulose 5-phosphate in the cytosol. L-ribulokinase (L-ribulose) (EC 2.7.1.16), encoded by A17S_RS18250 or WP_001621170.1.
- ATP + D-xylulose → ADP + H+ + D-xylulose 5-phosphate(2-) in the cytosol. Xylulokinase (EC 2.7.1.17), encoded by A17S_RS00635.

Genes: WP_001361088.1, WP_001363089.1, A17S_RS22475, A17S_RS18660, 1181773.3.2979_2.peg, A17S_RS04490, A17S_RS08600, WP_000440772.1, A17S_RS09900, WP_000301724.1, 1181773.3.3190_18.peg, A17S_RS01320, WP_000108320.1, 1181773.3.1268_17.peg, A17S_RS21125, A17S_RS21440, 1181773.3.1863_32.peg, WP_000816460.1, A17S_RS18650, WP_000090651.1, A17S_RS11985, WP_000775761.1, A17S_RS19885, WP_001298109.1, A17S_RS12785, A17S_RS18250, WP_001621170.1, WP_001195614.1, A17S_RS08565, A17S_RS01610, WP_000816280.1, A17S_RS08890, WP_001100791.1, 1181773.3.1143_41.peg, 1181773.3.3600_41.peg, 1181773.3.523_41.peg, WP_000006815.1, 1181773.3.350_42.peg, 1181773.3.3601_42.peg, 1181773.3.4137_42.peg, A17S_RS00635

Subsystem: Pentose phosphate pathway